One subsystem of 286138.0 (lanl/friendlyNets), a genome-scale metabolic model of uncultured Dorea sp.: 16 reactions and 13 genes.
The model file names no subsystems; reactions are grouped by the subsystem or pathway that their identifiers have in BiGG, VMH, KEGG or MetaCyc, so a group may be only a fragment of its pathway.

1. NAD+ phosphohydrolase, EC 3.6.1.22, 3.6.1.9
   H2O + NAD -> AMP + 2 H+ + Nicotinamide ribonucleotide  (cytosol)
   Genes: SCH07588.1

2. Nicotinamide ribonucleotide phosphohydrolase, EC 3.1.3.5
   H2O + Nicotinamide ribonucleotide -> N-Ribosylnicotinamide + Phosphate  (cytosol)
   Genes: SCG97763.1

3. N-Ribosylnicotinamide:orthophosphate ribosyltransferase, EC 2.4.2.1
   Phosphate + N-Ribosylnicotinamide <-> H+ + Nicotinamide + Ribose 1-phosphate  (cytosol)
   Genes: SCH06389.1

4. Nicotinamide amidohydrolase, EC 3.5.1.19, 3.5.1.4
   Nicotinamide + H2O -> Niacin + NH3  (cytosol)
   Genes: SCH17401.1

5. nicotinic acid mononucleotide pyrophosphorylase, EC 2.4.2.11, 6.3.4.21
   H2O + ATP + PRPP + Niacin -> ADP + Phosphate + PPi + H+ + Nicotinate ribonucleotide  (cytosol)
   Genes: SCH62981.1

6. Nicotinate D-ribonucleotide phosphohydrolase, EC 3.1.3.5
   Nicotinate ribonucleotide + H2O -> Nicotinate D-ribonucleoside + Phosphate  (cytosol)
   Genes: SCG97763.1

7. Nicotinate D-ribonucleoside:orthophosphate ribosyltransferase, EC 2.4.2.1
   Phosphate + Nicotinate D-ribonucleoside <-> H+ + Niacin + Ribose 1-phosphate  (cytosol)
   Genes: SCH06389.1

8. Nicotinate D-ribonucleotide:diphosphate phosphoribosyltransferase, EC 2.4.2.11
   PPi + Nicotinate ribonucleotide <-> PRPP + Niacin  (cytosol)
   Genes: SCH62981.1

9. Nicotinate-nucleotide:pyrophosphate phosphoribosyltransferase (carboxylating), EC 2.4.2.19
   H+ + PRPP + Quinolinate -> CO2 + PPi + Nicotinate ribonucleotide  (cytosol)
   Genes: SCH11792.1

10. Nicotinamide-D-ribonucleotide amidohydrolase, EC 3.5.1.42
   H2O + Nicotinamide ribonucleotide <-> NH3 + Nicotinate ribonucleotide  (cytosol)
   Genes: SCH79110.1

11. ATP:nicotinamide-nucleotide adenylyltransferase, EC 2.7.7.1, 2.7.7.18
   ATP + Nicotinate ribonucleotide <-> Deamido-NAD + PPi  (cytosol)
   Genes: SCH21203.1

12. deamido-NAD+:ammonia ligase (AMP-forming), EC 6.3.1.5, 6.3.5.1
   ATP + NH3 + Deamido-NAD -> NAD + PPi + AMP + 2 H+  (cytosol)
   Genes: SCH15419.1

13. ATP:nicotinamide-nucleotide adenylyltransferase, EC 2.7.7.1, 2.7.7.18
   ATP + Nicotinamide ribonucleotide -> NAD + PPi  (cytosol)
   Genes: SCH87689.1 or SCH21203.1

14. ATP:NAD+ 2'-phosphotransferase, EC 2.7.1.23
   ATP + NAD -> NADP + ADP + H+  (cytosol)
   Genes: SCH08699.1

15. L-aspartate:oxygen oxidoreductase, EC 1.4.3.16
   O2 + L-Aspartate -> H2O2 + H+ + Iminoaspartate  (cytosol)
   Genes: SCH11763.1

16. glycerone phosphate:iminosuccinate alkyltransferase (cyclizing), EC 2.5.1.72
   Glycerone-phosphate + Iminoaspartate -> Quinolinate + 2 H2O + Phosphate  (cytosol)
   Genes: SCH11734.1

Subsystem: Nicotinate and nicotinamide metabolism